One subsystem of 1348662.3 (emmamglass/ProbioticsAndWomensHealth), a genome-scale metabolic model of Corynebacterium argentoratense DSM 44202: 3 reactions and 4 genes.
The model file names no subsystems; reactions are grouped by the subsystem or pathway that their identifiers have in BiGG, VMH, KEGG or MetaCyc, so a group may be only a fragment of its pathway.
Identifiers like caz:CARG_08380 are KEGG genes, often of other species, which seem to stand in for this genome's matching genes.

1. cis-2-Methyl-5-isopropylhexa-2,5-dienoyl-CoA hydro-lyase, EC 4.2.1.17
   cis-2-Methyl-5-isopropylhexa-2,5-dienoyl-CoA + H2O ⇌ 3-Hydroxy-2,6-dimethyl-5-methylene-heptanoyl-CoA  (cytosol)
   Genes: caz:CARG_08380 or caz:CARG_03020 or caz:CARG_02380

2. trans-2-Methyl-5-isopropylhexa-2,5-dienoyl-CoA hydro-lyase, EC 4.2.1.17
   trans-2-Methyl-5-isopropylhexa-2,5-dienoyl-CoA + H2O ⇌ 3-Hydroxy-2,6-dimethyl-5-methylene-heptanoyl-CoA  (cytosol)
   Genes: caz:CARG_08380 or caz:CARG_03020 or caz:CARG_02380

3. 4-isopropenyl-7-methyloxepan-2-one lactonohydrolase, EC 3.1.1.83
   (4S,7R)-4-Isopropenyl-7-methyl-2-oxo-oxepanone + H2O → (3S)-6-Hydroxy-3-isopropenyl-heptanoate + H+  (cytosol)
   Genes: lmoi:VV02_16325

Genes: caz:CARG_08380, caz:CARG_03020, caz:CARG_02380, lmoi:VV02_16325

Subsystem: Limonene and pinene degradation